One subsystem of metabat1.59-curated (gzampieri/syntrophy), a genome-scale metabolic model of an organism or community that the file does not name: 9 reactions and 12 genes.
The model file names no subsystems; reactions are grouped by the subsystem or pathway that their identifiers have in BiGG, VMH, KEGG or MetaCyc, so a group may be only a fragment of its pathway.

- H+ + CoA + Homocitrate ⇌ H2O + 2-Oxoglutarate + Acetyl-CoA in the cytosol. acetyl-CoA:2-oxoglutarate C-acetyltransferase (thioester-hydrolysing, carboxymethyl forming) (EC 2.3.3.14, 4.1.3.21), encoded by metabat1_59__contig889_1430 or metabat1_59__contig889_539 or metabat1_59__contig889_708.
- 2-Oxoglutarate + LL-2,6-Diaminopimelate → H+ + H2O + L-Glutamate + tetrahydrodipicolinate in the cytosol. LL-2,6-diaminoheptanedioate:2-oxoglutarate aminotransferase (EC 2.6.1.83), encoded by metabat1_59__contig889_216.
- NAD + Homoisocitrate → CO2 + NADH + 2-Oxoadipate in the cytosol. (1R,2S)-1-hydroxybutane-1,2,4-tricarboxylate:NAD+ oxidoreductase (decarboxylating) (EC 1.1.1.87, 1.1.1.286), encoded by metabat1_59__contig889_793 or metabat1_59__contig889_99.
- LL-2,6-Diaminopimelate ⇌ meso-2,6-Diaminopimelate in the cytosol. LL-2,6-Diaminoheptanedioate 2-epimerase (EC 5.1.1.7), encoded by metabat1_59__contig889_842.
- H+ + meso-2,6-Diaminopimelate → CO2 + L-Lysine in the cytosol. meso-2,6-diaminoheptanedioate carboxy-lyase (L-lysine-forming) (EC 4.1.1.20), encoded by metabat1_59__contig889_841.
- Homocitrate ⇌ H2O + cis-Homoaconitate in the cytosol. 2-Hydroxybutane-1,2,4-tricarboxylate hydro-lyase (EC 4.2.1.114), encoded by metabat1_59__contig889_1325 and (metabat1_59__contig889_538 or metabat1_59__contig889_795).
- Homoisocitrate ⇌ H2O + cis-Homoaconitate in the cytosol. Homoisocitrate hydro-lyase (EC 4.2.1.114), encoded by metabat1_59__contig889_1325 and (metabat1_59__contig889_538 or metabat1_59__contig889_795).
- H+ + NADH + (2S,4S)-4-Hydroxy-2,3,4,5-tetrahydrodipicolinate → H2O + NAD + tetrahydrodipicolinate in the cytosol. 2,3,4,5-Tetrahydrodipicolinate:NAD+ oxidoreductase (EC 1.17.1.8, 1.3.1.26), encoded by metabat1_59__contig889_1352.
- H+ + NADPH + (2S,4S)-4-Hydroxy-2,3,4,5-tetrahydrodipicolinate → H2O + NADP + tetrahydrodipicolinate in the cytosol. 2,3,4,5-Tetrahydrodipicolinate:NADP+ oxidoreductase (EC 1.17.1.8, 1.3.1.26), encoded by metabat1_59__contig889_1352.

Genes: metabat1_59__contig889_1430, metabat1_59__contig889_539, metabat1_59__contig889_708, metabat1_59__contig889_841, metabat1_59__contig889_793, metabat1_59__contig889_99, metabat1_59__contig889_842, metabat1_59__contig889_1325, metabat1_59__contig889_538, metabat1_59__contig889_795, metabat1_59__contig889_1352, metabat1_59__contig889_216

Subsystem: Lysine biosynthesis